One subsystem of Bacillus cereus AH187 (F4810/72) (Tharos-ux/miscoto_tp), a genome-scale metabolic model of Bacillus cereus AH187: 22 reactions and 18 genes.

reaction | equation | compartment | EC | gene rule | PMID
4-amino-4-deoxychorismate synthase | chorismate + L-glutamine → L-glutamate(1-) + 4-amino-4-deoxychorismate | cytosol | 2.6.1.85 | 6666666.58844.peg.395 or 6666666.58844.peg.396 or 6666666.58844.peg.396 or 6666666.58844.peg.1594 | -
4-aminobenzoate synthase | 4-amino-4-deoxychorismate → H+ + pyruvate + 4-Aminobenzoate | cytosol | 4.1.3.38 | 6666666.58844.peg.397 | -
dihydropteroate synthase | 4-Aminobenzoate + 2-Amino-4-hydroxy-6-hydroxymethyl-7,8-dihydropteridine → H2O + Dihydropteroate | cytosol | 2.5.1.15 | 6666666.58844.peg.398 | -
dihydrofolate synthase | ATP + L-glutamate(1-) + Dihydropteroate → H+ + phosphate + ADP + 7,8-Dihydrofolate | cytosol | 6.3.2.12 | 6666666.58844.peg.4746 and 6666666.58844.peg.4746 | -
dihydrofolate reductase | NADP+ + 7,8-Dihydrofolate ⇌ NADPH + Folate | cytosol | 1.5.1.3 | 6666666.58844.peg.1005 or 6666666.58844.peg.3405 or 6666666.58844.peg.2530 | -
dihydrofolate reductase | H+ + NADPH + 7,8-Dihydrofolate ⇌ NADP+ + 5,6,7,8-Tetrahydrofolate | cytosol | 1.5.1.3 | 6666666.58844.peg.1005 or 6666666.58844.peg.3405 or 6666666.58844.peg.2530 | -
TetrahydrofolateL-glutamate gamma-ligase (ADP-forming) | ATP + L-glutamate(1-) + 5,6,7,8-Tetrahydrofolate → H+ + phosphate + ADP + Tetrahydrofolyl-[Glu](2) | cytosol | 6.3.2.17 | 6666666.58844.peg.4746 and 6666666.58844.peg.4746 | -
Formate-tetrahydrofolate ligase | ATP + 5,6,7,8-Tetrahydrofolate + Formate → phosphate + ADP + 10-Formyltetrahydrofolate | cytosol | 6.3.2.17 | 6666666.58844.peg.2381 | -
folylpolyglutamate synthetase (10fthf) | ATP + 4 L-glutamate(1-) + 10-Formyltetrahydrofolate → H+ + 3 H2O + phosphate + ADP + 10-formyltetrahydrofolate-[Glu](5) | cytosol | 6.3.2.17 | 6666666.58844.peg.4746 and 6666666.58844.peg.4746 | -
methenyltetrahydrofolate cyclohydrolase | H2O + 5,10-Methenyltetrahydrofolate ⇌ H+ + 10-Formyltetrahydrofolate | cytosol | 3.5.4.9 | (6666666.58844.peg.4471 and 6666666.58844.peg.4471) or 6666666.58844.peg.2381 | -
dihydropteroate synthase | 4-Aminobenzoate + 2-Amino-4-hydroxy-6-hydroxymethyl-7,8-dihydropteridine diphosphate → Diphosphate + Dihydropteroate | cytosol | 2.5.1.15 | 6666666.58844.peg.398 | -
alkaline phosphatase (Dihydroneopterin) | 3 H2O + 7,8-dihydroneopterin 3'-triphosphate(4-) → 2 H+ + 3 phosphate + Dihydroneopterin | cytosol | 3.1.3.1 | 6666666.58844.peg.3216 or 6666666.58844.peg.4635 | -
dihydroneopterin aldolase | Dihydroneopterin → glycolaldehyde + 2-Amino-4-hydroxy-6-hydroxymethyl-7,8-dihydropteridine | cytosol | 4.1.2.25 | 6666666.58844.peg.399 | -
2-amino-4-hydroxy-6-hydroxymethyldihydropteridine diphosphokinase | ATP + 2-Amino-4-hydroxy-6-hydroxymethyl-7,8-dihydropteridine → H+ + AMP + 2-Amino-4-hydroxy-6-hydroxymethyl-7,8-dihydropteridine diphosphate | cytosol | 2.7.6.3 | 6666666.58844.peg.400 | -
5-formethyltetrahydrofolate cyclo-ligase | ATP + 5-formyltetrahydrofolate(2-) → phosphate + ADP + 5,10-Methenyltetrahydrofolate | cytosol | 6.3.3.2 | 6666666.58844.peg.4556 | -
methylenetetrahydrofolate dehydrogenase (NADP) | NADP+ + 5,10-Methylenetetrahydrofolate ⇌ NADPH + 5,10-Methenyltetrahydrofolate | cytosol | 1.5.1.5 | 6666666.58844.peg.4471 and 6666666.58844.peg.4471 | -
methylenetetrahydrofolate reductase NADPH2 | NADP+ + 5-Methyltetrahydrofolate ⇌ 2 H+ + NADPH + 5,10-Methylenetetrahydrofolate | cytosol | 1.5.1.20 | 6666666.58844.peg.4546 | -
5-methyltetrahydrofolate:NAD+ oxidoreductase One carbon pool by folate / Methane metabolism EC:1.5.1.20 | NAD+ + 5-Methyltetrahydrofolate ⇌ NADH + 2 H+ + 5,10-Methylenetetrahydrofolate | cytosol | 1.5.1.20 | 6666666.58844.peg.4546 | -
GTP 7,8-8,9-dihydrolase Folate biosynthesis EC:3.5.4.16 | H2O + GTP → Formamidopyrimidine nucleoside triphosphate | cytosol | 3.5.4.16 | 6666666.58844.peg.1864 | -
Formamidopyrimidine nucleoside triphosphate 7,8-8,9-dihydrolase Folate biosynthesis EC:3.5.4.16 | H2O + Formamidopyrimidine nucleoside triphosphate → H+ + Formate + 2,5-Diaminopyrimidine nucleoside triphosphate | cytosol | 3.5.4.16 | 6666666.58844.peg.1864 | -
GTP 7,8-8,9-dihydrolase Folate biosynthesis EC:3.5.4.16 | 2,5-Diaminopyrimidine nucleoside triphosphate → 2,5-Diamino-6-(5-triphosphoryl-3,4-trihydroxy-2-oxopentyl)- amino-4-oxopyrimidine | cytosol | 3.5.4.16 | 6666666.58844.peg.1864 | -
2-Amino-4-hydroxy-6-(erythro-1,2,3-trihydroxypropyl) dihydropteridine triphosphate 7,8-8,9-dihydrolase Folate biosynthesis EC:3.5.4.16 | H2O + 7,8-dihydroneopterin 3'-triphosphate(4-) → 2,5-Diamino-6-(5-triphosphoryl-3,4-trihydroxy-2-oxopentyl)- amino-4-oxopyrimidine | cytosol | 3.5.4.16 | 6666666.58844.peg.1864 | -

Subsystem: Folate metabolism